Cysteine and methionine metabolism in Paenibacillus chondroitinus
Subsystem of 59842.0 (lanl/friendlyNets), a genome-scale metabolic model of Paenibacillus chondroitinus. It holds 30 reactions and 38 genes.
The model file names no subsystems; reactions are grouped by the subsystem or pathway that their identifiers have in BiGG, VMH, KEGG or MetaCyc, so a group may be only a fragment of its pathway.

1. acetyl-CoA:L-serine O-acetyltransferase, EC 2.3.1.30
   Acetyl-CoA + L-Serine => CoA + O-Acetyl-L-serine  (cytosol)
   Genes: WP_127457557.1

2. O3-acetyl-L-serine:hydrogen-sulfide 2-amino-2-carboxyethyltransferase, EC 2.5.1.47, 2.5.1.65
   H2S + O-Acetyl-L-serine => Acetate + L-Cysteine  (cytosol)
   Genes: WP_127457349.1 or WP_127457649.1 or WP_127457161.1

3. O-Acetyl-L-homoserine succinate-lyase (adding cysteine), EC 2.5.1.48
   L-Cysteine + O-Acetyl-L-homoserine <=> Acetate + H+ + Cystathionine  (cytosol)
   Genes: WP_246069302.1

4. RXN-721
   L-Cysteine + O-Acetyl-L-homoserine <=> (2R)-2-azaniumyl-4-{[(2R)-2-azaniumyl-2-carboxylatoethyl]sulfanyl}butanoate + Acetate + H+  (cytosol)
   Genes: WP_246069302.1

5. O-Succinyl-L-homoserine succinate-lyase (adding cysteine), EC 2.5.1.48, 4.2.99.9
   L-Cysteine + O-Succinyl-L-homoserine <=> Succinate + H+ + (2R)-2-azaniumyl-4-{[(2R)-2-azaniumyl-2-carboxylatoethyl]sulfanyl}butanoate  (cytosol)
   Genes: WP_246069302.1 or WP_127456763.1

6. L-Cysteine:2-oxoglutarate aminotransferase, EC 2.6.1.1, 2.6.1.3
   2-Oxoglutarate + L-Cysteine <=> Mercaptopyruvate + L-Glutamate  (cytosol)
   Genes: WP_127456623.1 or WP_127457951.1 or WP_127455772.1 or WP_246069279.1 or WP_127456855.1 or WP_127457296.1 or WP_127449973.1 or WP_127455980.1 or WP_127455836.1 or WP_127456563.1

7. 2-keto-4-methylthiobutyrate transamination, EC 2.6.1.5, 2.6.1.57
   4-methylthio 2-oxobutyrate + L-Glutamate <=> 2-Oxoglutarate + L-Methionine  (cytosol)
   Genes: WP_246068990.1

8. 5-Methyltetrahydropteroyltri-L-glutamate:L-homocysteine S-methyltransferase, EC 2.1.1.14
   Homocysteine + 5-Methyltetrahydropteroyltri-L-glutamate <=> L-Methionine + Tetrahydropteroyltri-L-glutamate  (cytosol)
   Genes: WP_174806815.1

9. ATP:L-methionine S-adenosyltransferase, EC 2.5.1.6
   H2O + ATP + L-Methionine => Phosphate + PPi + S-Adenosyl-L-methionine + H+  (cytosol)
   Genes: WP_127453360.1

10. S-Adenosyl-L-methionine:DNA (cytosine-5-)-methyltransferase, EC 2.1.1.37
   DNA cytosine + S-Adenosyl-L-methionine => DNA 5-methylcytosine + S-Adenosyl-homocysteine + H+  (cytosol)
   Genes: WP_127451329.1

11. S-Adenosyl-L-homocysteine homocysteinylribohydrolase, EC 3.2.2.9
   H2O + S-Adenosyl-homocysteine <=> S-Ribosylhomocysteine + Adenine  (cytosol)
   Genes: WP_127452148.1

12. Methylthioadenosine methylthioribohydrolase, EC 3.2.2.16, 3.2.2.9
   5-Methylthioadenosine + H2O <=> Adenine + 5-Methylthio-D-ribose  (cytosol)
   Genes: WP_127452148.1 and WP_127452148.1

13. ATP:S5-methyl-5-thio-D-ribose 1-phosphotransferase, EC 2.7.1.100
   ATP + 5-Methylthio-D-ribose => ADP + H+ + methylthioribose-1-phosphate  (cytosol)
   Genes: WP_127458388.1

14. 5-Methylthio-5-deoxy-D-ribose-1-phosphate ketol-isomerase, EC 5.3.1.23
   methylthioribose-1-phosphate <=> methylthioribulose-1-phosphate  (cytosol)
   Genes: WP_127458387.1

15. S-Methyl-5-thio-D-ribulose-1-phosphate hydro-lyase, EC 4.2.1.109
   methylthioribulose-1-phosphate => 2,3-diketo5-methylthio-1-phosphopentane + H2O  (cytosol)
   Genes: WP_127451470.1

16. 2,3-diketo-5-methylthiopentyl-1-phosphate keto---enol-isomerase, EC 3.1.3.77, 5.3.2.5
   2,3-diketo5-methylthio-1-phosphopentane <=> 2-Hydroxy-3-keto-5-methylthiopentenyl-1-phosphate  (cytosol)
   Genes: WP_127451474.1

17. 2-hydroxy-5-(methylthio)-3-oxopent-1-enyl phosphate phosphohydrolase, EC 3.1.3.77, 3.1.3.87
   2-Hydroxy-3-keto-5-methylthiopentenyl-1-phosphate + H2O => Phosphate + 1,2-dihydroxy-3-keto-5-methylthiopentene  (cytosol)
   Genes: WP_127451472.1

18. 1,2-dihydroxy-5-(methylthio)pent-1-en-3-one:oxygen oxidoreductase (formate-forming), EC 1.13.11.54
   1,2-dihydroxy-3-keto-5-methylthiopentene + O2 => Formate + 2 H+ + 4-methylthio 2-oxobutyrate  (cytosol)
   Genes: WP_127451675.1

19. S-Adenosyl-L-homocysteine hydrolase, EC 3.3.1.1
   H2O + S-Adenosyl-homocysteine <=> Homocysteine + Adenosine  (cytosol)
   Genes: WP_127451949.1

20. 5-Methyltetrahydrofolate:L-homocysteine S-methyltransferase, EC 2.1.1.13
   Homocysteine + 5-Methyltetrahydrofolate <=> L-Methionine + Tetrahydrofolate  (cytosol)
   Genes: WP_127451677.1

21. L-methionine:oxidized-thioredoxin S-oxidoreductase, EC 1.8.4.13, 1.8.4.14
   H2O + L-Methionine + trdox <=> L-Methionine S-oxide + trdrd  (cytosol)
   Genes: WP_174806783.1 or WP_127455958.1 or WP_127456124.1 or WP_127456077.1 or WP_127457748.1

22. O-acetyl-L-homoserine acetate-lyase (L-homocysteine forming)
   O-Acetyl-L-homoserine + H2S2O3 + trdrd => Acetate + H+ + Sulfite + Homocysteine + trdox  (cytosol)
   Genes: WP_127456763.1

23. S-adenosyl-L-methionine carboxy-lyase [(5-deoxy-5-adenosyl)(3-aminopropyl)methylsulfonium-forming], EC 4.1.1.50
   S-Adenosyl-L-methionine + H+ => CO2 + S-Adenosylmethioninamine  (cytosol)
   Genes: WP_127455282.1 or WP_127451576.1

24. S-Adenosylmethioninamine:putrescine 3-aminopropyltransferase, EC 2.5.1.16
   S-Adenosylmethioninamine + Putrescine => H+ + 5-Methylthioadenosine + Spermidine  (cytosol)
   Genes: WP_127457633.1

25. S-adenosyl-L-methionine:premithramycin-A3' C-methyltransferase, EC 2.1.1.-
   S-Adenosyl-L-methionine => S-Adenosyl-homocysteine + H+  (cytosol)

26. L-cysteine:NAD+ oxidoreductase, EC 1.8.1.6
   NAD + 2 L-Cysteine => NADH + H+ + L-Cystine  (cytosol)

27. O-acetyl-L-homoserine:hydrogen sulfide S-(3-amino-3-carboxypropyl)transferase, EC 2.5.1.49, 4.2.99.10
   H2S + O-Acetyl-L-homoserine => Acetate + Homocysteine  (cytosol)
   Genes: WP_127456763.1

28. Succinyl-CoA:L-homoserine O-succinyltransferase, EC 2.3.1.46
   Succinyl-CoA + L-Homoserine => CoA + O-Succinyl-L-homoserine  (cytosol)
   Genes: WP_127457776.1

29. O4-succinyl-L-homoserine:hydrogen sulfide S-(3-amino-3-carboxypropyl)transferase, EC 2.5.1.-, 2.5.1.48
   O-Succinyl-L-homoserine + H2S => Homocysteine + Succinate  (cytosol)
   Genes: WP_246069302.1 or WP_127456763.1

30. O-Succinyl-L-homoserine succinate-lyase (deaminating; 2-oxobutanoate-forming), EC 2.5.1.48, 4.3.1.-
   H2O + O-Succinyl-L-homoserine => NH3 + Succinate + H+ + 2-Oxobutyrate  (cytosol)
   Genes: WP_246069302.1